A KEGG organism pathway
Organism: Streptomyces sp. CB09001
The steps and any description are KEGG's general ones. This genome's genes are matched to them by orthology.
Only part of this genome's gene assignments is listed here.

Reactions:
CoA + Apo-[acyl-carrier protein] => Acyl-carrier protein + Adenosine 3',5'-bisphosphate. CoA + Apo-[acyl-carrier protein] <=> Adenosine 3',5'-bisphosphate + Acyl-carrier protein (R01625, EC 2.7.8.7). Catalysed by enterobactin synthetase component D / holo-[acyl-carrier protein] synthase: C4J65_30375.

The pathway described above: Pantothenate and CoA biosynthesis - Streptomyces sp. CB09001
KEGG pathway stcb00770
Class: Metabolism > Metabolism of cofactors and vitamins
